A KEGG organism pathway
Organism: Pseudorhizobium flavum (Prokaryotes > Bacteria > Alphaproteobacteria > Pseudorhizobium)
Genes are placed on KEGG's reference pathway by orthology. The organism may not use every step.
Only part of this genome's gene assignments is listed here.

Reactions:
Catechol => 2-Hydroxymuconate semialdehyde. Catechol + Oxygen <=> 2-Hydroxymuconate semialdehyde (R00816, EC 1.13.11.2). Catalysed by catechol 2,3-dioxygenase: RFYW14_01014.
2-Hydroxymuconate <=> gamma-Oxalocrotonate (R03966, EC 5.3.2.6). Catalysed by 4-oxalocrotonate tautomerase: RFYW14_00213, RFYW14_02882.
4-Methylcatechol => 2-Hydroxy-5-methyl-cis,cis-muconic semialdehyde. 4-Methylcatechol + Oxygen <=> 2-Hydroxy-5-methyl-cis,cis-muconic semialdehyde (R05295, EC 1.13.11.2). Catalysed by catechol 2,3-dioxygenase: RFYW14_01014.
2-Hydroxy-5-methyl-cis,cis-muconate <=> 2-Oxo-5-methyl-cis-muconate (R05389, EC 5.3.2.6). Catalysed by 4-oxalocrotonate tautomerase: RFYW14_00213, RFYW14_02882.
trans-Cinnamate => cis-3-(3-Carboxyethenyl)-3,5-cyclohexadiene-1,2-diol. trans-Cinnamate + Oxygen + NADH + H+ <=> cis-3-(3-Carboxyethenyl)-3,5-cyclohexadiene-1,2-diol + NAD+ (R06783, EC 1.14.12.19). Catalysed by 3-phenylpropionate/trans-cinnamate dioxygenase ferredoxin reductase component: RFYW14_01155.
2-Oxo-2,3-dihydrofuran-5-acetate => 3-Oxoadipate. 2-Oxo-2,3-dihydrofuran-5-acetate + H2O <=> 3-Oxoadipate (R02991, EC 3.1.1.24). Catalysed by 3-oxoadipate enol-lactonase: RFYW14_03633.
3,4-Dihydroxybenzoate => 3-Carboxy-cis,cis-muconate. 3,4-Dihydroxybenzoate + Oxygen <=> 3-Carboxy-cis,cis-muconate (R01631, EC 1.13.11.3). Catalysed by protocatechuate 3,4-dioxygenase, alpha subunit: RFYW14_03630; protocatechuate 3,4-dioxygenase, beta subunit: RFYW14_03631.
3-Carboxy-cis,cis-muconate => 2-Carboxy-2,5-dihydro-5-oxofuran-2-acetate. 2-Carboxy-2,5-dihydro-5-oxofuran-2-acetate <=> 3-Carboxy-cis,cis-muconate (R03307, EC 5.5.1.2). Catalysed by 3-carboxy-cis,cis-muconate cycloisomerase: RFYW14_03629.
2-Carboxy-2,5-dihydro-5-oxofuran-2-acetate => 2-Oxo-2,3-dihydrofuran-5-acetate. 2-Carboxy-2,5-dihydro-5-oxofuran-2-acetate <=> 2-Oxo-2,3-dihydrofuran-5-acetate + CO2 (R03470, EC 4.1.1.44). Catalysed by 4-carboxymuconolactone decarboxylase: RFYW14_03632.
4-Hydroxybenzoate => 3,4-Dihydroxybenzoate. 4-Hydroxybenzoate + Oxygen + NADPH + H+ <=> 3,4-Dihydroxybenzoate + NADP+ + H2O (R01298, EC 1.14.13.2). Catalysed by p-hydroxybenzoate 3-monooxygenase: RFYW14_03641.
2,3-Dihydroxytoluene => 2-Hydroxy-6-keto-2,4-heptadienoate. 2,3-Dihydroxytoluene + Oxygen <=> 2-Hydroxy-6-keto-2,4-heptadienoate (R04089, EC 1.13.11.2). Catalysed by catechol 2,3-dioxygenase: RFYW14_01014.
Phenol => 4-Hydroxybenzoate. 4-Hydroxybenzoate <=> Phenol + CO2 (R01238, EC 4.1.1.61). Catalysed by flavin prenyltransferase: RFYW14_03084.
epsilon-Caprolactone => 6-Hydroxyhexanoic acid. epsilon-Caprolactone + H2O <=> 6-Hydroxyhexanoic acid (R03751, EC 3.1.1.17). Catalysed by gluconolactonase: RFYW14_03238.
3-Vinylcatechol => 2-Hydroxy-6-oxoocta-2,4,7-trienoate. 3-Vinylcatechol + Oxygen <=> 2-Hydroxy-6-oxoocta-2,4,7-trienoate (R05404, EC 1.13.11.2). Catalysed by catechol 2,3-dioxygenase: RFYW14_01014.
Phenylpropanoate => cis-3-(Carboxy-ethyl)-3,5-cyclo-hexadiene-1,2-diol. Phenylpropanoate + Oxygen + NADH + H+ <=> cis-3-(Carboxy-ethyl)-3,5-cyclo-hexadiene-1,2-diol + NAD+ (R06782, EC 1.14.12.19). Catalysed by 3-phenylpropionate/trans-cinnamate dioxygenase ferredoxin reductase component: RFYW14_01155.
1-Hydroxymethylnaphthalene => 1-Naphthaldehyde. 1-Hydroxymethylnaphthalene + NAD+ <=> 1-Naphthaldehyde + NADH + H+ (R06917, EC 1.1.1.1). Catalysed by alcohol dehydrogenase: RFYW14_02315; S-(hydroxymethyl)glutathione dehydrogenase / alcohol dehydrogenase: adhC1 (RFYW14_01780); alcohol dehydrogenase, propanol-preferring: RFYW14_00684, RFYW14_02315, RFYW14_03098, RFYW14_04090.
(2-Naphthyl)methanol => 2-Naphthaldehyde. (2-Naphthyl)methanol + NAD+ <=> 2-Naphthaldehyde + NADH + H+ (R06927, EC 1.1.1.1). Catalysed by alcohol dehydrogenase: RFYW14_02315; S-(hydroxymethyl)glutathione dehydrogenase / alcohol dehydrogenase: adhC1; alcohol dehydrogenase, propanol-preferring: RFYW14_00684, RFYW14_02315, RFYW14_03098, RFYW14_04090.

The pathway described above: Degradation of aromatic compounds - Pseudorhizobium flavum
KEGG pathway rfv01220
Class: Pathway map

Microorganisms are known to be capable of degrading diverse chemical substances including man-made chemicals in the environment that are mostly aromatic compounds. This diagram illustrates combination patterns of reaction modules for biodegradation of aromatic compounds, consisting of three main types of ring dihydroxylation modules, followed by meta- or ortho-cleavage modules, together with an optional preprocessing module for converting methyl group to carboxyl group on the aromatic ring.
